Pathway: Bacterial chemotaxis - Klebsiella michiganensis M1
KEGG pathway kom02030
Organism: Klebsiella michiganensis M1 (Prokaryotes > Bacteria > Enterobacteria > Klebsiella)
The steps and any description are KEGG's general ones. This genome's genes are matched to them by orthology.
Class: Cellular Processes > Cell motility

Interactions and regulation (reference wiring, genes placed by orthology)
- Key: -> activation, -| inhibition, => induced expression, =| repressed expression, --- binding, -+- dissociation, ..> indirect effect, -/- lost interaction, ... state change.
- Maltose -> malE
- D-Ribose -> HR38_13225 [rbsB] group (HR38_13225 [rbsB], HR38_05295 [rbsB], HR38_19250 [rbsB], HR38_19005 [rbsB], HR38_12835 [rbsB])
- D-Galactose -> HR38_23870 [mglB]
- Dipeptide -> HR38_03970 [dppA]/HR38_17995 [dppA]/HR38_18120 [dppA]

Genes
- malE (HR38_06900): sugar ABC transporter substrate-binding protein [K10108]
- HR38_13225: LacI family transcriptional regulator [K10439]
- HR38_05295: D-ribose transporter subunit RbsB [K10439]
- HR38_19250: LacI family transcriptional regulator [K10439]
- HR38_19005: sugar ABC transporter substrate-binding protein [K10439]
- HR38_12835: ABC transporter substrate-binding protein [K10439]
- HR38_23870: sugar ABC transporter substrate-binding protein [K10540]
- HR38_03970: peptide ABC transporter substrate-binding protein [K12368]
- HR38_17995: peptide ABC transporter substrate-binding protein [K12368]
- HR38_18120: peptide ABC transporter substrate-binding protein [K12368]
